Lactobacillus plantarum strain Nizo2814 (Tjmoutinho/Lactobacillus): Methane metabolism
Organism: Lactiplantibacillus plantarum
3 reactions and 6 genes.
The model file names no subsystems; reactions are grouped by the subsystem or pathway that their identifiers have in BiGG, VMH, KEGG or MetaCyc, so a group may be only a fragment of its pathway.

1. ATP:D-fructose-6-phosphate 1-phosphotransferase (rxn00545_c), EC 2.7.1.11
   ATP + D-fructose-6-phosphate <=> ADP + H+ + D-fructose-1,6-bisphosphate  (cytosol)
   Genes: 1590_._216_._peg_._198 or (1590_._216_._peg_._2131 or 1590_._216_._peg_._2682)

2. D-Fructose-1,6-bisphosphate 1-phosphohydrolase (rxn00549_c), EC 3.1.3.11
   H2O + D-fructose-1,6-bisphosphate => Phosphate + D-fructose-6-phosphate  (cytosol)
   Genes: 1590_._216_._peg_._2000 or 1590_._216_._peg_._1046

3. D-fructose-1,6-bisphosphate D-glyceraldehyde-3-phosphate-lyase (glycerone-phosphate-forming) (rxn00786_c), EC 4.1.2.13
   D-fructose-1,6-bisphosphate <=> Glycerone-phosphate + Glyceraldehyde3-phosphate  (cytosol)
   Genes: 1590_._216_._peg_._1731